Fructose and mannose metabolism in Propionibacterium propionicum (strain F0230a)
Subsystem of Path2Models BMID000000142675, a genome-scale metabolic model of Propionibacterium propionicum (strain F0230a). It holds 14 reactions and 20 genes.
The model assigns no subsystems; reactions are grouped by the KEGG pathway of their KEGG reaction, so a group may be only a fragment of its pathway. Arrows are two-way because the pipeline did not curate directions.

1. D-fructose-1,6-bisphosphate D-glyceraldehyde-3-phosphate-lyase (glycerone-phosphate-forming), EC 4.1.2.13
   D-fructofuranose 1,6-bisphosphate(4-) <-> D-glyceraldehyde 3-phosphate + glycerone phosphate  (intracellular)
   Genes: HMPREF9154_0604 or HMPREF9154_0919 or HMPREF9154_3053

2. D-glyceraldehyde-3-phosphate aldose-ketose-isomerase, EC 5.3.1.1
   glycerone phosphate <-> D-glyceraldehyde 3-phosphate  (intracellular)
   Genes: HMPREF9154_1069

3. D-Fructose 1-phosphate D-glyceraldehyde-3-phosphate-lyase, EC 4.1.2.13
   D-glyceraldehyde + glycerone phosphate <-> D-fructofuranose 1-phosphate(2-)  (intracellular)
   Genes: HMPREF9154_0604 or HMPREF9154_0919 or HMPREF9154_3053

4. ATP:D-fructose-6-phosphate 1-phosphotransferase, EC 2.7.1.11
   H(+) + D-fructofuranose 1,6-bisphosphate(4-) + ADP <-> ATP + beta-D-fructofuranose 6-phosphate(2-)  (intracellular)
   Genes: HMPREF9154_0041 or HMPREF9154_1217 or HMPREF9154_1493

5. ATP:D-fructose 6-phosphotransferase, EC 2.7.1.1, 2.7.1.4
   H(+) + ADP + beta-D-fructofuranose 6-phosphate(2-) <-> beta-D-fructofuranose + ATP  (intracellular)
   Genes: HMPREF9154_1760 or HMPREF9154_2515

6. D-Mannitol-1-phosphate:NAD+ 5-oxidoreductase, EC 1.1.1.140, 1.1.1.17
   H(+) + NADH(2-) + beta-D-fructofuranose 6-phosphate(2-) <-> NAD(+) + D-sorbitol-6-phosphate  (intracellular)
   Genes: HMPREF9154_1009

7. D-sorbitol-6-phosphate:NAD 2-oxidoreductase, EC 1.1.1.140
   H(+) + NADH(2-) + beta-D-fructofuranose 6-phosphate(2-) <-> D-glucitol 6-phosphate + NAD(+)  (intracellular)
   Genes: HMPREF9154_0648

8. Protein-N(pai)-phosphohistidine:sugar N(pai)-phosphotransferase, EC 2.7.1.69
   2 H(+) + D-glucitol 6-phosphate + Protein histidine <-> D-glucitol + Protein N(pi)-phospho-L-histidine  (intracellular)
   Genes: HMPREF9154_2327 or HMPREF9154_2328 or HMPREF9154_2329

9. D-mannose-6-phosphate aldose-ketose-isomerase, EC 5.3.1.8
   beta-D-fructofuranose 6-phosphate(2-) <-> D-mannopyranose 6-phosphate(2-)  (intracellular)
   Genes: HMPREF9154_0725

10. D-mannose 6-phosphate 1,6-phosphomutase, EC 5.4.2.8
   alpha-D-mannose 1-phosphate(2-) <-> D-mannopyranose 6-phosphate(2-)  (intracellular)
   Genes: HMPREF9154_0962 or HMPREF9154_1141

11. diphosphate:D-fructose-6-phosphate 1-phosphotransferase, EC 2.7.1.90
   H(+) + D-fructofuranose 1,6-bisphosphate(4-) + phosphate <-> diphosphate(3-) + beta-D-fructofuranose 6-phosphate(2-)  (intracellular)
   Genes: HMPREF9154_1570 or HMPREF9154_0041 or HMPREF9154_1217 or HMPREF9154_1493

12. D-Fructose-1,6-bisphosphate 1-phosphohydrolase, EC 3.1.3.11
   H2O + D-fructofuranose 1,6-bisphosphate(4-) <-> beta-D-fructofuranose 6-phosphate(2-) + phosphate  (intracellular)
   Genes: HMPREF9154_0041 or HMPREF9154_1217 or HMPREF9154_1493

13. ATP:L-rhamnulose 1-phosphotransferase, EC 2.7.1.5
   H(+) + L-rhamnulose 1-phosphate(2-) + ADP <-> L-rhamnulose + ATP  (intracellular)
   Genes: HMPREF9154_0925

14. L-fucose aldose-ketose-isomerase, EC 5.3.1.25, 5.3.1.3
   L-fuculose <-> L-fucose  (intracellular)
   Genes: HMPREF9154_0923

Genes: HMPREF9154_0604, HMPREF9154_0919, HMPREF9154_3053, HMPREF9154_1069, HMPREF9154_0041, HMPREF9154_1217, HMPREF9154_1493, HMPREF9154_1760, HMPREF9154_2515, HMPREF9154_1009, HMPREF9154_0725, HMPREF9154_0962, HMPREF9154_1141, HMPREF9154_0648, HMPREF9154_2327, HMPREF9154_2328, HMPREF9154_2329, HMPREF9154_1570, HMPREF9154_0925, HMPREF9154_0923